One subsystem of BT (cumbof/muODE), a genome-scale metabolic model of an organism or community that the file does not name: 5 reactions and 4 genes.

- D-glucose-6-phosphate <=> D-fructose-6-phosphate in the cytosol. D-glucose-6-phosphate aldose-ketose-isomerase (EC 5.3.1.9), encoded by CP092641_1_1111 or CP092641_1_2006 or CP092641_1_4873. KEGG R00771; MetaNetX MNXR106678.
- beta-D-Glucose 6-phosphate <=> D-fructose-6-phosphate in the cytosol. beta-D-Glucose 6-phosphate ketol-isomerase (EC 5.3.1.9), encoded by CP092641_1_1111 or CP092641_1_2006 or CP092641_1_4873.
- ATP + D-Mannose => H+ + ADP + D-mannose-6-phosphate in the cytosol. ATP:D-mannose 6-phosphotransferase (EC 2.7.1.1, 2.7.1.2), encoded by CP092641_1_348. KEGG R01326; MetaNetX MNXR95795.
- D-glucose-6-phosphate <=> beta-D-Glucose 6-phosphate in the cytosol. alpha-D-Glucose 6-phosphate ketol-isomerase (EC 5.3.1.9), encoded by CP092641_1_1111 or CP092641_1_2006 or CP092641_1_4873.
- 6-O-phosphonato-alpha-D-glucopyranose <=> 6-O-phosphonato-beta-D-fructofuranose in the cytosol. alpha-D-Glucose 6-phosphate ketol-isomerase (EC 5.3.1.9), encoded by CP092641_1_1111 or CP092641_1_2006 or CP092641_1_4873.

Genes: CP092641_1_1111, CP092641_1_2006, CP092641_1_4873, CP092641_1_348

Subsystem: 1,5-anhydrofructose degradation